# Glyoxylate and dicarboxylate metabolism - Microbacterium sp. Clip185
KEGG pathway mcli00630
Organism: Microbacterium sp. Clip185 (Prokaryotes > Bacteria > Actinomycetota > Microbacterium)
The steps and any description are KEGG's general ones. This genome's genes are matched to them by orthology.
Only part of this genome's gene assignments is listed here.
Class: Metabolism > Carbohydrate metabolism

Reactions
Glycine => L-Serine. 5,10-Methylenetetrahydrofolate + Glycine + H2O <=> Tetrahydrofolate + L-Serine (R00945, EC 2.1.2.1). Catalysed by glycine hydroxymethyltransferase: PQV94_03775.
Glycine => Ammonia. Glycine + Tetrahydrofolate + NAD+ <=> 5,10-Methylenetetrahydrofolate + Ammonia + CO2 + NADH + H+ (R01221, EC 1.4.1.27). Catalysed by dihydrolipoyl dehydrogenase: lpdA (PQV94_06115), lpdA (PQV94_07160); glycine cleavage system H protein: gcvH (PQV94_09900).
Isocitrate => Glyoxylate. Isocitrate <=> Succinate + Glyoxylate (R00479, EC 4.1.3.1). Catalysed by isocitrate/methylisocitrate lyase: aceA (PQV94_12445).
4-Hydroxy-2-oxoglutarate <=> Pyruvate + Glyoxylate (R00470, EC 4.1.3.42). Catalysed by 2-dehydro-3-deoxyphosphogluconate aldolase / (4S)-4-hydroxy-2-oxoglutarate aldolase: eda (PQV94_00630).
N-Formylderivatives => Formate. 10-Formyltetrahydrofolate + H2O <=> Formate + Tetrahydrofolate (R00944, EC 3.5.1.10). Catalysed by formyltetrahydrofolate deformylase: purU (PQV94_01275).

Modules complete in this genome
Glyoxylate cycle (M00012)
